# Monobactam biosynthesis - Escherichia coli DH1
KEGG pathway edh00261
Organism: Escherichia coli DH1 (Prokaryotes > Bacteria > Enterobacteria > Escherichia)
Derived from the reference map by orthology, which does not show that the pathway is active here.
Class: Metabolism > Biosynthesis of other secondary metabolites

## Reactions
L-Aspartate => 4-Phospho-L-aspartate. ATP + L-Aspartate <=> ADP + 4-Phospho-L-aspartate (R00480, EC 2.7.2.4). Catalysed by aspartate kinase: EcDH1_3973; bifunctional aspartokinase / homoserine dehydrogenase 1: EcDH1_3594; bifunctional aspartokinase / homoserine dehydrogenase 2: EcDH1_4045.
Sulfate => Adenylyl sulfate. ATP + Sulfate <=> Diphosphate + Adenylyl sulfate (R00529, EC 2.7.7.4). Catalysed by sulfate adenylyltransferase subunit 1: EcDH1_0937; sulfate adenylyltransferase subunit 2: EcDH1_0936.
Pyruvate + L-Aspartate 4-semialdehyde => (2S,4S)-4-Hydroxy-2,3,4,5-tetrahydrodipicolinate. L-Aspartate 4-semialdehyde + Pyruvate <=> (2S,4S)-4-Hydroxy-2,3,4,5-tetrahydrodipicolinate + H2O (R10147, EC 4.3.3.7). Catalysed by 4-hydroxy-tetrahydrodipicolinate synthase: EcDH1_1191.
(2S,4S)-4-Hydroxy-2,3,4,5-tetrahydrodipicolinate => 2,3,4,5-Tetrahydrodipicolinate. 2,3,4,5-Tetrahydrodipicolinate + NAD+ + H2O <=> (2S,4S)-4-Hydroxy-2,3,4,5-tetrahydrodipicolinate + NADH + H+ (R04198, EC 1.17.1.8). Catalysed by 4-hydroxy-tetrahydrodipicolinate reductase: EcDH1_3568.
(2S,4S)-4-Hydroxy-2,3,4,5-tetrahydrodipicolinate => 2,3,4,5-Tetrahydrodipicolinate. 2,3,4,5-Tetrahydrodipicolinate + NADP+ + H2O <=> (2S,4S)-4-Hydroxy-2,3,4,5-tetrahydrodipicolinate + NADPH + H+ (R04199, EC 1.17.1.8). Catalysed by 4-hydroxy-tetrahydrodipicolinate reductase: EcDH1_3568.

## Other genes on the map
EcDH1_0281: aspartate-semialdehyde dehydrogenase [K00133; EC 1.2.1.11]
